Pyruvate metabolism - Salmonella enterica subsp. enterica serovar Schwarzengrund
KEGG pathway sew00620
Organism: Salmonella enterica subsp. enterica serovar Schwarzengrund (Prokaryotes > Bacteria > Enterobacteria > Salmonella)
Derived from the reference map by orthology, which does not show that the pathway is active here.
Class: Metabolism > Carbohydrate metabolism

Pyruvate oxidation, pyruvate => acetyl-CoA (module M00307, complete in this genome)
1. Pyruvate + Thiamin diphosphate => 2-(alpha-Hydroxyethyl)thiamine diphosphate. Pyruvate + Thiamin diphosphate <=> 2-(alpha-Hydroxyethyl)thiamine diphosphate + CO2 (R00014, EC 1.2.4.1). Catalysed by pyruvate dehydrogenase E1 component: aceE (SeSA_A0171).
2. 2-(alpha-Hydroxyethyl)thiamine diphosphate + Enzyme N6-(lipoyl)lysine <=> [Dihydrolipoyllysine-residue acetyltransferase] S-acetyldihydrolipoyllysine + Thiamin diphosphate (R03270, EC 1.2.4.1). Catalysed by pyruvate dehydrogenase E1 component: aceE.
3. [Dihydrolipoyllysine-residue acetyltransferase] S-acetyldihydrolipoyllysine <=> Acetyl-CoA + Enzyme N6-(dihydrolipoyl)lysine. Acetyl-CoA + Enzyme N6-(dihydrolipoyl)lysine <=> CoA + [Dihydrolipoyllysine-residue acetyltransferase] S-acetyldihydrolipoyllysine (R02569, EC 2.3.1.12). Catalysed by pyruvate dehydrogenase E2 component (dihydrolipoyllysine-residue acetyltransferase): aceF (SeSA_A0172).
* Alternative to steps 1-3: Pyruvate => Acetyl-CoA. Pyruvate + CoA + NAD+ <=> Acetyl-CoA + CO2 + NADH + H+ (R00209, EC 1.2.1.104). Catalysed by pyruvate dehydrogenase E1 component: aceE; dihydrolipoyl dehydrogenase: lpdA (SeSA_A0173); pyruvate dehydrogenase E2 component (dihydrolipoyllysine-residue acetyltransferase): aceF. Alternatively: 2 Reduced ferredoxin + Acetyl-CoA + CO2 + 2 H+ <=> 2 Oxidized ferredoxin + Pyruvate + CoA (R01196, EC 1.2.7.1). Catalysed by pyruvate-ferredoxin/flavodoxin oxidoreductase: nifJ (SeSA_A1770). Alternatively: Pyruvate + CoA + Oxidized flavodoxin <=> Acetyl-CoA + CO2 + Reduced flavodoxin (R10866, EC 1.2.8.1). Catalysed by pyruvate-ferredoxin/flavodoxin oxidoreductase: nifJ.
4. Enzyme N6-(dihydrolipoyl)lysine <=> Enzyme N6-(lipoyl)lysine. Enzyme N6-(dihydrolipoyl)lysine + NAD+ <=> Enzyme N6-(lipoyl)lysine + NADH + H+ (R07618, EC 1.8.1.4). Catalysed by dihydrolipoyl dehydrogenase: lpdA.

Phosphate acetyltransferase-acetate kinase pathway, acetyl-CoA => acetate (module M00579, complete in this genome)
1. Acetyl-CoA <=> Acetyl phosphate. Acetyl-CoA + Orthophosphate <=> CoA + Acetyl phosphate (R00230, EC 2.3.1.8). Catalysed by phosphotransacetylase: eutD (SeSA_A2700); phosphate acetyltransferase: pta (SeSA_A2567).
2. Acetyl phosphate <=> Acetate. ATP + Acetate <=> ADP + Acetyl phosphate (R00315, EC 2.7.2.1). Catalysed by acetate kinase: ackA (SeSA_A2566).

CAM (Crassulacean acid metabolism), dark (module M00168, complete in this genome)
1. Phosphoenolpyruvate + CO2 => Oxaloacetate. Orthophosphate + Oxaloacetate <=> H2O + Phosphoenolpyruvate + CO2 (R00345, EC 4.1.1.31). Catalysed by phosphoenolpyruvate carboxylase: ppc (SeSA_A4329).
2. Oxaloacetate <=> (S)-Malate. (S)-Malate + NAD+ <=> Oxaloacetate + NADH + H+ (R00342, EC 1.1.1.37). Catalysed by malate dehydrogenase: mdh (SeSA_A3551).

Further reactions
* (S)-Malate <=> Pyruvate + CO2. (S)-Malate + NADP+ <=> Pyruvate + CO2 + NADPH + H+ (R00216, EC 1.1.1.40). Catalysed by malate dehydrogenase (oxaloacetate-decarboxylating)(NADP+): maeB (SeSA_A2705).
* Pyruvate <=> Phosphoenolpyruvate. ATP + Pyruvate + H2O <=> AMP + Phosphoenolpyruvate + Orthophosphate (R00199, EC 2.7.9.2). Catalysed by pyruvate, water dikinase: ppsA (SeSA_A1445).
* Phosphoenolpyruvate => Pyruvate. ATP + Pyruvate <=> ADP + Phosphoenolpyruvate (R00200, EC 2.7.1.40). Catalysed by pyruvate kinase: pykA (SeSA_A2042), pykF (SeSA_A1475).
* Acetyl phosphate => Acetate. Acetyl phosphate + H2O <=> Acetate + Orthophosphate (R00317, EC 3.6.1.7). Catalysed by acylphosphatase: SeSA_A1146.
* Acetyl-CoA + Formate <=> Pyruvate. Acetyl-CoA + Formate <=> CoA + Pyruvate (R00212, EC 2.3.1.54). Catalysed by formate C-acetyltransferase: pflB2 (SeSA_A1086), pflB (SeSA_A3432).
* Acetate <=> Acetyl adenylate. ATP + Acetate <=> Diphosphate + Acetyl adenylate (R00316, EC 6.2.1.1). Catalysed by acetyl-CoA synthetase: acsA (SeSA_A4528).
* Acetyl adenylate <=> Acetyl-CoA. Acetyl adenylate + CoA <=> AMP + Acetyl-CoA (R00236, EC 6.2.1.1). Catalysed by acetyl-CoA synthetase: acsA.
* Acetyl-CoA => Acetoacetyl-CoA. 2 Acetyl-CoA <=> CoA + Acetoacetyl-CoA (R00238, EC 2.3.1.9). Catalysed by acetyl-CoA C-acetyltransferase: SeSA_A3188.
* Acetyl-CoA => (S)-Malate. (S)-Malate + CoA <=> Acetyl-CoA + H2O + Glyoxylate (R00472, EC 2.3.3.9). Catalysed by malate synthase: aceB (SeSA_A4394).
* (S)-Malate <=> Pyruvate. (S)-Malate + NAD+ <=> Pyruvate + CO2 + NADH + H+ (R00214, EC 1.1.1.38). Catalysed by malate dehydrogenase (oxaloacetate-decarboxylating): SeSA_A1682.
* Pyruvate => Acetate. Pyruvate + Ubiquinone + H2O <=> Acetate + Ubiquinol + CO2 (R03145, EC 1.2.5.1). Catalysed by pyruvate dehydrogenase (quinone): poxB (SeSA_A1052).
* Acetyl-CoA => Malonyl-CoA. ATP + Acetyl-CoA + HCO3- <=> ADP + Orthophosphate + Malonyl-CoA (R00742, EC 6.4.1.2). Catalysed by acetyl-CoA carboxylase, biotin carboxylase subunit: accC (SeSA_A3572); acetyl-CoA carboxylase carboxyl transferase subunit alpha: accA (SeSA_A0258); acetyl-CoA carboxylase carboxyl transferase subunit beta: accD (SeSA_A2596); acetyl-CoA carboxylase biotin carboxyl carrier protein: accB (SeSA_A3571).
* Acetyl-CoA => alpha-Isopropylmalate. alpha-Isopropylmalate + CoA <=> Acetyl-CoA + 3-Methyl-2-oxobutanoic acid + H2O (R01213, EC 2.3.3.13). Catalysed by 2-isopropylmalate synthase: leuA (SeSA_A0129).
* Pyruvate <=> (R)-Lactate. (R)-Lactate + Quinone <=> Pyruvate + Hydroquinone (R11591, EC 1.1.5.12). Catalysed by D-lactate dehydrogenase (quinone): SeSA_A2405.
* (R)-Lactate <=> Pyruvate. (R)-Lactate + NAD+ <=> Pyruvate + NADH + H+ (R00704, EC 1.1.1.28). Catalysed by D-lactate dehydrogenase (quinone): SeSA_A2405; D-lactate dehydrogenase: SeSA_A1767.
* Oxaloacetate <=> Phosphoenolpyruvate. ATP + Oxaloacetate <=> ADP + Phosphoenolpyruvate + CO2 (R00341, EC 4.1.1.49). Catalysed by phosphoenolpyruvate carboxykinase (ATP): pckA (SeSA_A3698).
* Phosphoenolpyruvate => Pyruvate. Nucleoside triphosphate + Pyruvate <=> NDP + Phosphoenolpyruvate (R02320, EC 2.7.1.40). Catalysed by pyruvate kinase: pykA, pykF.
* Oxaloacetate => Pyruvate. Oxaloacetate + 2 Sodium cation <=> Pyruvate + CO2 + 2 Sodium cation (R12212, EC 7.2.4.2). Catalysed by oxaloacetate decarboxylase (Na+ extruding) subunit alpha: oadA (SeSA_A3544), oadA (SeSA_A0061); oxaloacetate decarboxylase (Na+ extruding) subunit gamma: SeSA_A3545, SeSA_A0062; carboxybiotin decarboxylase: SeSA_A0060, SeSA_A3543.
* (S)-Malate <=> Fumarate. (S)-Malate <=> Fumarate + H2O (R01082, EC 4.2.1.2). Catalysed by fumarate hydratase D: SeSA_A1485; fumarate hydratase, class I: SeSA_A1567, SeSA_A4555; fumarate hydratase, class II: fumC (SeSA_A1568); fumarate hydratase E: SeSA_A3250.
* Fumarate => Succinate. Quinone + Succinate <=> Hydroquinone + Fumarate (R02164, EC 1.3.5.1). Catalysed by succinate dehydrogenase flavoprotein subunit: frdA (SeSA_A4613); succinate dehydrogenase iron-sulfur subunit: frdB (SeSA_A4612); succinate dehydrogenase subunit C: frdC (SeSA_A4611); succinate dehydrogenase subunit D: SeSA_A4610.
* (S)-Lactate => Pyruvate. (S)-Lactate + 2 Ferricytochrome c <=> Pyruvate + 2 Ferrocytochrome c + 2 H+ (R00196, EC 1.1.2.3). Catalysed by L-lactate dehydrogenase (cytochrome): SeSA_A3895.
* Ethanol <=> Acetaldehyde. Ethanol + NADP+ <=> Acetaldehyde + NADPH + H+ (R00746, EC 1.1.1.2). Catalysed by alcohol/geraniol dehydrogenase (NADP+): SeSA_A4741.
* Acetaldehyde <=> Acetyl-CoA. Acetaldehyde + CoA + NAD+ <=> Acetyl-CoA + NADH + H+ (R00228, EC 1.2.1.10). Catalysed by aldehyde dehydrogenase: eutE (SeSA_A2697); acetaldehyde dehydrogenase / alcohol dehydrogenase: adhE (SeSA_A1882).
* Acetaldehyde <=> Acetate. Acetaldehyde + NADP+ + H2O <=> Acetate + NADPH + H+ (R00711, EC 1.2.1.-). Catalysed by aldehyde dehydrogenase: aldB (SeSA_A3879).
* Ethanol <=> Acetaldehyde. Ethanol + NAD+ <=> Acetaldehyde + NADH + H+ (R00754, EC 1.1.1.1). Catalysed by alcohol dehydrogenase: fucO (SeSA_A4258); S-(hydroxymethyl)glutathione dehydrogenase / alcohol dehydrogenase: SeSA_A1746; alcohol dehydrogenase: SeSA_A2695; acetaldehyde dehydrogenase / alcohol dehydrogenase: adhE; alcohol dehydrogenase, propanol-preferring: SeSA_A1683; alcohol dehydrogenase: SeSA_A3881.
* (R)-S-Lactoylglutathione => (R)-Lactate. (R)-S-Lactoylglutathione + H2O <=> Glutathione + (R)-Lactate (R01736, EC 3.1.2.6). Catalysed by hydroxyacylglutathione hydrolase: gloB (SeSA_A0291), SeSA_A1112.
* (R)-Lactaldehyde <=> Methylglyoxal. (R)-Lactaldehyde + NAD+ <=> Methylglyoxal + NADH + H+ (R02527, EC 1.1.1.79). Catalysed by glyoxylate/hydroxypyruvate reductase: SeSA_A1200.
* (R)-S-Lactoylglutathione <=> Methylglyoxal. (R)-S-Lactoylglutathione <=> Glutathione + Methylglyoxal (R02530, EC 4.4.1.5). Catalysed by lactoylglutathione lyase: gloA (SeSA_A1532).

Other genes on the map
* SeSA_A3841: 2-ketogluconate reductase [K00090; EC 1.1.1.79, 1.1.1.81, 1.1.1.215]

Modules complete in this genome
* Phosphate acetyltransferase-acetate kinase pathway, acetyl-CoA => acetate (M00579)
* CAM (Crassulacean acid metabolism), dark (M00168)
* Pyruvate oxidation, pyruvate => acetyl-CoA (M00307)
